Pathway: 2-Oxocarboxylic acid metabolism - Macrococcus armenti
KEGG pathway mary01210
Organism: Macrococcus armenti (Prokaryotes > Bacteria > Bacilli > Macrococcus)
Genes are placed on KEGG's reference pathway by orthology. The organism may not use every step.
Class: Pathway map

2-Oxocarboxylic acids, also called 2-oxo acids and alpha-keto acids, are the most elementary set of metabolites that includes pyruvate (2-oxopropanoate), 2-oxobutanoate, oxaloacetate (2-oxosuccinate) and 2-oxoglutarate. This diagram illustrates the architecture of chain extension and modification reaction modules for 2-oxocarboxylic acids. The chain extension module RM001 is a tricarboxylic pathway where acetyl-CoA derived carbon is used to extend the chain length by one. The chain modification modules RM002 (including RM032) and RM033, together with a reductive amination step (RC00006 or RC00036), generate basic and branched-chain amino acids, respectively. The modification module RM030 is used in the biosynthesis of glucosinolates, a class of plant secondary metabolites, for conversion to oxime followed by addition of thio-glucose moiety. Furthermore, the chain extension from 2-oxoadipate to 2-oxosuberate is followed by coenzyme B biosynthesis in methonogenic archaea.

Citrate cycle, first carbon oxidation, oxaloacetate => 2-oxoglutarate (module M00010, complete in this genome)
1. Oxaloacetate + Acetyl-CoA => Citrate. Citrate + CoA <=> Acetyl-CoA + H2O + Oxaloacetate (R00351, EC 2.3.3.5). Catalysed by 2-methylcitrate synthase: LAU42_07630.
2. Citrate => Isocitrate. Citrate <=> cis-Aconitate + H2O (R01325, EC 4.2.1.3). Catalysed by aconitate hydratase A / 2-methylisocitrate dehydratase: acnA (LAU42_05430). Then: Isocitrate <=> cis-Aconitate + H2O (R01900, EC 4.2.1.3). Catalysed by aconitate hydratase A / 2-methylisocitrate dehydratase: acnA. Alternatively: Citrate <=> Isocitrate (R01324, EC 4.2.1.3). Catalysed by aconitate hydratase A / 2-methylisocitrate dehydratase: acnA.
3. Isocitrate => 2-Oxoglutarate. Isocitrate + NADP+ <=> Oxalosuccinate + NADPH + H+ (R01899, EC 1.1.1.42). Catalysed by isocitrate dehydrogenase: icd (LAU42_07625). Then: Oxalosuccinate <=> 2-Oxoglutarate + CO2 (R00268, EC 1.1.1.42). Catalysed by isocitrate dehydrogenase: icd. Alternatively: Isocitrate + NADP+ <=> 2-Oxoglutarate + CO2 + NADPH + H+ (R00267, EC 1.1.1.42). Catalysed by isocitrate dehydrogenase: icd.

Further reactions
* Pyruvate => (S)-2-Acetolactate. (S)-2-Acetolactate + CO2 <=> 2 Pyruvate (R00226, EC 2.2.1.6). Catalysed by acetolactate synthase I/II/III large subunit: alsS (LAU42_00055).
* 3-Methyl-2-oxobutanoic acid <=> L-Valine. L-Valine + 2-Oxoglutarate <=> 3-Methyl-2-oxobutanoic acid + L-Glutamate (R01214, EC 2.6.1.42). Catalysed by branched-chain amino acid aminotransferase: LAU42_11065.
* 2-Oxobutanoate => (S)-2-Aceto-2-hydroxybutanoate. Pyruvate + 2-Oxobutanoate <=> (S)-2-Aceto-2-hydroxybutanoate + CO2 (R08648, EC 2.2.1.6). Catalysed by acetolactate synthase I/II/III large subunit: alsS.
* (S)-3-Methyl-2-oxopentanoic acid <=> L-Isoleucine. L-Isoleucine + 2-Oxoglutarate <=> (S)-3-Methyl-2-oxopentanoic acid + L-Glutamate (R02199, EC 2.6.1.42). Catalysed by branched-chain amino acid aminotransferase: LAU42_11065.
* L-Aspartate => 4-Phospho-L-aspartate. ATP + L-Aspartate <=> ADP + 4-Phospho-L-aspartate (R00480, EC 2.7.2.4). Catalysed by aspartate kinase: LAU42_05255.
* 4-Phospho-L-aspartate => L-Aspartate 4-semialdehyde. L-Aspartate 4-semialdehyde + Orthophosphate + NADP+ <=> 4-Phospho-L-aspartate + NADPH + H+ (R02291, EC 1.2.1.11). Catalysed by aspartate-semialdehyde dehydrogenase: LAU42_05640.
* 2-Oxoglutarate => Succinyl-CoA. 2 Reduced ferredoxin + Succinyl-CoA + CO2 + 2 H+ <=> 2 Oxidized ferredoxin + 2-Oxoglutarate + CoA (R01197, EC 1.2.7.11, 1.2.7.3). Catalysed by 2-oxoglutarate/2-oxoacid ferredoxin oxidoreductase subunit alpha: LAU42_05120; 2-oxoglutarate/2-oxoacid ferredoxin oxidoreductase subunit beta: LAU42_05125.
* 2-Oxoglutarate => Succinyl-CoA. 2-Oxoglutarate + CoA + NAD+ <=> Succinyl-CoA + CO2 + NADH + H+ (R08549, EC 1.2.1.105). Catalysed by 2-oxoglutarate dehydrogenase E1 component: LAU42_05695; dihydrolipoyl dehydrogenase: lpdA (LAU42_04155); 2-oxoglutarate dehydrogenase E2 component (dihydrolipoamide succinyltransferase): odhB (LAU42_05690).
* 2-Oxoadipate => Glutaryl-CoA. 2-Oxoadipate + CoA + NAD+ <=> Glutaryl-CoA + CO2 + NADH + H+ (R01933, EC 1.2.1.-). Catalysed by dihydrolipoyl dehydrogenase: lpdA; 2-oxoglutarate dehydrogenase E2 component (dihydrolipoamide succinyltransferase): odhB.
* Pyruvate => Acetyl-CoA. Pyruvate + CoA + NAD+ <=> Acetyl-CoA + CO2 + NADH + H+ (R00209, EC 1.2.1.104). Catalysed by pyruvate dehydrogenase E1 component subunit alpha: pdhA (LAU42_04140); pyruvate dehydrogenase E1 component subunit beta: LAU42_04145; dihydrolipoyl dehydrogenase: lpdA; pyruvate dehydrogenase E2 component (dihydrolipoyllysine-residue acetyltransferase): LAU42_04150.
* Pyruvate => Acetyl-CoA. 2 Reduced ferredoxin + Acetyl-CoA + CO2 + 2 H+ <=> 2 Oxidized ferredoxin + Pyruvate + CoA (R01196, EC 1.2.7.11). Catalysed by 2-oxoglutarate/2-oxoacid ferredoxin oxidoreductase subunit alpha: LAU42_05120; 2-oxoglutarate/2-oxoacid ferredoxin oxidoreductase subunit beta: LAU42_05125.
* (S)-2-Acetolactate => (R)-Acetoin. (S)-2-Acetolactate <=> (R)-Acetoin + CO2 (R02948, EC 4.1.1.5). Catalysed by acetolactate decarboxylase: budA (LAU42_00060).
* 3-Methyl-2-oxobutanoic acid => 2-Methylpropanoyl-CoA. 3-Methyl-2-oxobutanoic acid + CoA + NAD+ <=> 2-Methylpropanoyl-CoA + CO2 + NADH + H+ (R01210, EC 1.2.1.25). Catalysed by dihydrolipoyl dehydrogenase: lpdA.
* 2-Oxobutanoate <=> (S)-2-Aminobutanoate. (S)-2-Aminobutanoate + 2-Oxoglutarate <=> 2-Oxobutanoate + L-Glutamate (R10991, EC 2.6.1.42). Catalysed by branched-chain amino acid aminotransferase: LAU42_11065.
* (S)-3-Methyl-2-oxopentanoic acid => (S)-2-Methylbutanoyl-CoA. (S)-3-Methyl-2-oxopentanoic acid + CoA + NAD+ <=> (S)-2-Methylbutanoyl-CoA + CO2 + NADH + H+ (R03171, EC 1.2.1.25). Catalysed by dihydrolipoyl dehydrogenase: lpdA.
* 4-Methyl-2-oxopentanoate <=> L-Leucine. L-Leucine + 2-Oxoglutarate <=> 4-Methyl-2-oxopentanoate + L-Glutamate (R01090, EC 2.6.1.42). Catalysed by branched-chain amino acid aminotransferase: LAU42_11065.
* 4-Methyl-2-oxopentanoate => 3-Methylbutanoyl-CoA. 4-Methyl-2-oxopentanoate + CoA + NAD+ <=> 3-Methylbutanoyl-CoA + CO2 + NADH + H+ (R01651, EC 1.2.1.25). Catalysed by dihydrolipoyl dehydrogenase: lpdA.
* Links 2-Oxo-5-methylthiopentanoic acid and Homomethionine. 2-Oxo-5-methylthiopentanoic acid + L-Amino acid <=> Homomethionine + 2-Oxo acid (R08622, EC 2.6.1.-). Catalysed by branched-chain amino acid aminotransferase: LAU42_11065.
* Links 2-Oxo-6-methylthiohexanoic acid and Dihomomethionine. 2-Oxo-6-methylthiohexanoic acid + L-Amino acid <=> Dihomomethionine + 2-Oxo acid (R08626, EC 2.6.1.-). Catalysed by branched-chain amino acid aminotransferase: LAU42_11065.

Modules complete in this genome
* Citrate cycle, first carbon oxidation, oxaloacetate => 2-oxoglutarate (M00010)
* Citrate cycle, second carbon oxidation, 2-oxoglutarate => oxaloacetate (M00011)
* Pyruvate oxidation, pyruvate => acetyl-CoA (M00307)
